# Cardiolipin Biosynthesis CL(i-13:0/i-14:0/a-15:0/22:0) (SMP0503534)

Organism: Mus musculus
Category: Metabolite Pathway / Metabolic

## Description
Cardiolipin (CL) is an important component of the inner mitochondrial membrane where it constitutes about 20% of the total lipid composition. It is essential for the optimal function of numerous enzymes that are involved in mitochondrial energy metabolism (Wikipedia). Cardiolipin biosynthesis occurs mainly in the mitochondria, but there also exists an alternative synthesis route for CDP-diacylglycerol that takes place in the endoplasmic reticulum. This second route may supplement this pathway. All membrane-localized enzymes are coloured dark green in the image. First, dihydroxyacetone phosphate (or glycerone phosphate) from glycolysis is used by the cytosolic enzyme glycerol-3-phosphate dehydrogenase [NAD(+)] to synthesize sn-glycerol 3-phosphate. Second, the mitochondrial outer membrane enzyme glycerol-3-phosphate acyltransferase esterifies an acyl-group to the sn-1 position of sn-glycerol 3-phosphate to form 1-acyl-sn-glycerol 3-phosphate (lysophosphatidic acid or LPA). Third, the enzyme 1-acyl-sn-glycerol-3-phosphate acyltransferase converts LPA into phosphatidic acid (PA or 1,2-diacyl-sn-glycerol 3-phosphate) by esterifying an acyl-group to the sn-2 position of the glycerol backbone. PA is then transferred to the inner mitochondrial membrane to continue cardiolipin synthesis. Fourth, magnesium-dependent phosphatidate cytidylyltransferase catalyzes the conversion of PA into CDP-diacylglycerol. Fifth, CDP-diacylglycerol--glycerol-3-phosphate 3-phosphatidyltransferase synthesizes phosphatidylglycerophosphate (PGP). Sixth, phosphatidylglycerophosphatase and protein-tyrosine phosphatase dephosphorylates PGP to form phosphatidylglycerol (PG). Last, cardiolipin synthase catalyzes the synthesis of cardiolipin by transferring a phosphatidyl group from a second CDP-diacylglycerol to PG. It requires a divalent metal cation cofactor.

## Proteins
Glycerol-3-phosphate dehydrogenase [NAD(+)], cytoplasmic (Gpd1, P13707); Glycerol-3-phosphate dehydrogenase [NAD(+)], cytoplasmic (Gpd1, Q5DTS5); 1-Acyl-sn-glycerol-3-phosphate acyltransferase epsilon (Agpat5, Q9D1E8); 1-acyl-sn-glycerol-3-phosphate acyltransferase epsilon (Agpat5, Q8CGN6); Phosphatidate cytidylyltransferase 2 (Cds2, Q99L43); Phosphatidate cytidylyltransferase 2 (Cds2, Q6NSU1); CDP-diacylglycerol--glycerol-3-phosphate 3-phosphatidyltransferase, mitochondrial (Pgs1, Q8BHF7); CDP-diacylglycerol--glycerol-3-phosphate 3-phosphatidyltransferase, mitochondrial (Pgs1, Q8R4R7); Phosphatidylglycerophosphatase and protein-tyrosine phosphatase 1 (Ptpmt1, Q66GT5); Phosphatidylglycerophosphatase and protein-tyrosine phosphatase 1 (Ptpmt1, Q9D622); Glycerol-3-phosphate acyltransferase; Cardiolipin synthase

## Genes in the diagram
Gpam, Crls1

## Metabolites
CDP-DG(i-13:0/i-14:0); Coenzyme A; Cytidine monophosphate; Cytidine triphosphate; Dihydroxyacetone phosphate; Glycerol 3-phosphate; Hydrogen Ion; Isotetradecanoyl-CoA; Isotridecanoyl-CoA; LysoPA(i-13:0/0:0); NAD; NADH; PA(i-13:0/i-14:0); PG(16:0/16:0); PGP(i-13:0/i-14:0); Phosphate; Pyrophosphate; Water

## Reactions among these elements
1. Dihydroxyacetone phosphate + NADH => Glycerol 3-phosphate + NAD; catalysed by Glycerol-3-phosphate dehydrogenase [NAD(+)], cytoplasmic (Gpd1)
2. Isotridecanoyl-CoA + Glycerol 3-phosphate => Coenzyme A + LysoPA(i-13:0/0:0); catalysed by Glycerol-3-phosphate acyltransferase
3. LysoPA(i-13:0/0:0) + Isotetradecanoyl-CoA => PA(i-13:0/i-14:0) + Coenzyme A; catalysed by 1-Acyl-sn-glycerol-3-phosphate acyltransferase epsilon
4. Cytidine triphosphate + PA(i-13:0/i-14:0) => Pyrophosphate + CDP-DG(i-13:0/i-14:0); catalysed by Phosphatidate cytidylyltransferase 2
5. CDP-DG(i-13:0/i-14:0) + Glycerol 3-phosphate => PGP(i-13:0/i-14:0) + Cytidine monophosphate; catalysed by CDP-diacylglycerol--glycerol-3-phosphate 3-phosphatidyltransferase, mitochondrial

## References
PMID 3027100, PMID 3755721, PMID 3015943, PMID 1721057, PMID 16682971, PMID 16141072